One subsystem of AGORA 1.03 Clostridium nexile DSM 1787, a genome-scale metabolic model of Clostridium nexile DSM 1787: 3 reactions and 7 genes.

1. Glyoxylate Oxidase
   glyoxylate + H2O + NAD+ → 2 H+ + NADH + oxalate(2-)  (cytosol)
   Genes: 500632.7.peg.2439

2. Phosphoglycolate Phosphatase, EC 3.1.3.18
   2-phosphonatoglycolate(3-) + H2O → glycolate + phosphate  (cytosol)
   Genes: 500632.7.peg.30 or 500632.7.peg.3290

3. L(+)-tartrate dehydratase, EC 4.2.1.32
   L-tartrate → H2O + Oxaloacetate  (cytosol)
   Genes: (500632.7.peg.2051 and 500632.7.peg.2052) or (500632.7.peg.463 and 500632.7.peg.464)

Subsystem: Glyoxylate and dicarboxylate metabolism